Phosphatidylinositol phosphate metabolism in Homo sapiens
Subsystem of blankName (QuantitativeBiology/ai-hackathon-humangem), a genome-scale metabolic model of Homo sapiens. It holds 20 reactions and 22 genes.

1. H8 Mannosyltransferase, Endoplasmic Reticulum (MAR01399)
   dolichyl-phosphate-D-mannose + gpi heparan sulfate → dolichyl-phosphate + H+ + Mannosyl-3-(Phosphoethanolaminyl-Mannosyl)-Glucosaminyl-Acylphosphatidylinositol (M4A)  (endoplasmic reticulum)
   Genes: PIGZ
   Evidence: PMID 15208306

2. H8 Mannosyltransferase, Endoplasmic Reticulum (MAR01400)
   dolichyl-phosphate-D-mannose + gpi heparan sulfate → dolichyl-phosphate + H+ + Mannosyl-3-(Phosphoethanolaminyl-Mannosyl)-Glucosaminyl-Acylphosphatidylinositol (M4A))  (endoplasmic reticulum)
   Genes: PIGZ
   Evidence: PMID 15208306

3. M4A Transamidase, Endoplasmic Reticulum (MAR01511), EC 1.4.3.14
   glycophosphatidylinositol-(GPI)-anchored-protein-precursor + Mannosyl-3-(Phosphoethanolaminyl-Mannosyl)-Glucosaminyl-Acylphosphatidylinositol (M4A)) → gpi_sig + Mannosyl-3-(Phosphoethanolaminyl-Mannosyl)-Glucosaminyl-Acylphosphatidylinositol-Protein (M4A)  (endoplasmic reticulum)
   Genes: PIGS and PIGU and PIGK and GPAA1
   Evidence: PMID 10727241, 11483512, 12802054, 15208306, 9356492, 9468317

4. M4B Phosphoethanolaminyl Transferase, Endoplasmic Reticulum (MAR01513)
   mem2emgacpail heparan sulfate + PE-LD pool → 1,2-diacylglycerol-LD-PE pool + Mannosyl-3-(Phosphoethanolaminyl-Mannosyl)-Glucosaminyl-Acylphosphatidylinositol (M4A))  (endoplasmic reticulum)
   Genes: PIGF and PIGG
   Evidence: PMID 15208306, 15632136

5. Phosphatidylinositol-3,4-Bisphosphate 4-Phosphatase (MAR02782), EC 3.1.3.66
   H2O + phosphatidylinositol-4,5-bisphosphate ⇌ 1-phosphatidyl-1D-myo-inositol-5-phosphate + Pi  (nucleus)
   Evidence: PMID 11756679, 7556092, 7567999, 9295334, 9356448

6. Phosphatidylinositol-3,4,5-Trisphosphate 3-Phosphatase (MAR02784), EC 3.1.3.67
   1-phosphatidyl-1D-myo-inositol-5-phosphate + H2O → PI pool + Pi  (nucleus)
   Evidence: PMID 7556092, 9367831

7. Phosphatidylinositol 3-Kinase (MAR03313), EC 2.7.1.137
   1-phosphatidyl-1D-myo-inositol-5-phosphate + ATP → ADP + H+ + phosphatidylinositol-3,5-bisphosphate  (nucleus)
   Genes: (PIK3C2A and PIK3C2B) or PIK3C2G
   Evidence: PMID 10358929, 11493657, 9043658, 9211928

8. 1-Phosphatidylinositol 4-Kinase (MAR03300), EC 2.7.1.67
   1-phosphatidyl-1D-myo-inositol-5-phosphate + ATP → ADP + H+ + phosphatidylinositol-4,5-bisphosphate  (Golgi apparatus)
   Genes: PI4KB or PI4KA
   Evidence: PMID 10358929, 11493657, 7961848, 9211928

9. Phosphatidylinositol 3-Kinase (MAR03308), EC 2.7.1.137
   1-phosphatidyl-1D-myo-inositol-5-phosphate + ATP → ADP + H+ + phosphatidylinositol-4,5-bisphosphate  (endoplasmic reticulum)
   Genes: PI4KB or PI4KA
   Evidence: PMID 10358929, 11493657, 9043658, 9211928

10. 1-Phosphatidylinositol-4-Phosphate 5-Kinase (MAR03318), EC 2.7.1.68
   ATP + 1-phosphatidyl-1D-myo-inositol-3-phosphate → ADP + H+ + phosphatidylinositol-3,5-bisphosphate  (Golgi apparatus)
   Genes: PIP5K1B or PIP5K1A or PIP5K1C
   Evidence: PMID 10231032, 10358929, 11493657, 9211928

11. 1-Phosphatidylinositol-4-Phosphate 5-Kinase (MAR02997), EC 2.7.1.68
   ATP + phosphatidylinositol-3,5-bisphosphate → ADP + H+ + phosphatidylinositol-3,4,5-trisphosphate  (Golgi apparatus)
   Genes: PIP5K1B or PIP5K1A or PIP5K1C
   Evidence: PMID 10231032, 10358929, 11493657, 9211928

12. 1-Phosphatidylinositol-4-Phosphate 5-Kinase (MAR03324), EC 2.7.1.68
   1-phosphatidyl-1D-myo-inositol-3-phosphate + ATP → ADP + H+ + phosphatidylinositol-3,5-bisphosphate  (nucleus)
   Evidence: PMID 10231032, 10358929, 11493657, 9211928

13. 1-Phosphatidylinositol-4-Phosphate 5-Kinase (MAR03325), EC 2.7.1.68
   1-phosphatidyl-1D-myo-inositol-3-phosphate + ATP → ADP + H+ + phosphatidylinositol-3,5-bisphosphate  (endoplasmic reticulum)
   Genes: PIP4K2A or PIP4K2C or PIP4K2B
   Evidence: PMID 10231032, 10358929, 11493657, 9211928

14. 1-Phosphatidylinositol-4-Phosphate 5-Kinase (MAR03004), EC 2.7.1.68
   ATP + phosphatidylinositol-3,5-bisphosphate → ADP + H+ + phosphatidylinositol-3,4,5-trisphosphate  (endoplasmic reticulum)
   Genes: PIP4K2A or PIP4K2C or PIP4K2B
   Evidence: PMID 10231032, 10358929, 11493657, 9211928

15. Phosphatidylinositol-3,4,5-Trisphosphate 3-Phosphatase (MAR03776), EC 3.1.3.67
   H2O + phosphatidylinositol-3,4,5-trisphosphate ⇌ phosphatidylinositol-3,5-bisphosphate + Pi  (endoplasmic reticulum)
   Genes: TPTE2
   Evidence: PMID 7556092

16. Phospholipase D (MAR03779), EC 3.1.4.4
   H2O + PI pool → H+ + inositol + phosphatidate-LD-PI pool  (cytosol)
   Genes: PLD2
   Evidence: PMID 3135804

17. Phospholipase D (MAR03781), EC 3.1.4.4
   H2O + PI pool → H+ + inositol + phosphatidate-LD-PI pool  (Golgi apparatus)
   Genes: PLD1
   Evidence: PMID 3135804

18. Phospholipase D (MAR03786), EC 3.1.4.4
   H2O + PI pool → H+ + inositol + phosphatidate-LD-PI pool  (endoplasmic reticulum)
   Genes: PLD1
   Evidence: PMID 3135804

19. Phosphatidylinositol-3,4-Bisphosphate 4-Phosphatase (MAR02781), EC 3.1.3.66
   H2O + phosphatidylinositol-4,5-bisphosphate ⇌ Pi + 1-phosphatidyl-1D-myo-inositol-5-phosphate  (mitochondria)
   Genes: OXSM
   Evidence: PMID 11756679, 7556092, 7567999, 9295334, 9356448

20. 1-Phosphatidylinositol 4-Kinase (MAR03303), EC 2.7.1.67
   ATP + 1-phosphatidyl-1D-myo-inositol-5-phosphate → ADP + H+ + phosphatidylinositol-4,5-bisphosphate  (mitochondria)
   Genes: PI4KB or PI4KA
   Evidence: PMID 10358929, 11493657, 7961848, 9211928

Genes: PIGZ, PIGS, PIGU, PIGK, GPAA1, PIGF, PIGG, OXSM, PIP5K1B, PIP5K1A, PIP5K1C, PIP4K2A, PIP4K2C, PIP4K2B, PI4KB, PI4KA, PIK3C2A, PIK3C2B, PIK3C2G, TPTE2, PLD2, PLD1